Pathway: Monobactam biosynthesis - Bacillus amyloliquefaciens CC178
KEGG pathway bamc00261
Organism: Bacillus amyloliquefaciens CC178 (Prokaryotes > Bacteria > Bacilli > Bacillus)
Derived from the reference map by orthology, which does not show that the pathway is active here.
Only part of this genome's gene assignments is listed here.
Class: Metabolism > Biosynthesis of other secondary metabolites

## Reactions
L-4-Hydroxyphenylglycine + L-Arginine + L-Serine => Nocardicin G. 5 ATP + 3 L-4-Hydroxyphenylglycine + L-Arginine + L-Serine + H2O <=> 5 AMP + 5 Diphosphate + Nocardicin G + L-4-Hydroxyphenylglycyl-L-arginine (R10880). Catalysed by MbtH protein: U471_30060.
L-Aspartate => 4-Phospho-L-aspartate. ATP + L-Aspartate <=> ADP + 4-Phospho-L-aspartate (R00480, EC 2.7.2.4). Catalysed by aspartate kinase: U471_26510.
Sulfate => Adenylyl sulfate. ATP + Sulfate <=> Diphosphate + Adenylyl sulfate (R00529, EC 2.7.7.4). Catalysed by sulfate adenylyltransferase: U471_15810.
(2S,4S)-4-Hydroxy-2,3,4,5-tetrahydrodipicolinate => 2,3,4,5-Tetrahydrodipicolinate. 2,3,4,5-Tetrahydrodipicolinate + NAD+ + H2O <=> (2S,4S)-4-Hydroxy-2,3,4,5-tetrahydrodipicolinate + NADH + H+ (R04198, EC 1.17.1.8). Catalysed by 4-hydroxy-tetrahydrodipicolinate reductase: U471_21290.
(2S,4S)-4-Hydroxy-2,3,4,5-tetrahydrodipicolinate => 2,3,4,5-Tetrahydrodipicolinate. 2,3,4,5-Tetrahydrodipicolinate + NADP+ + H2O <=> (2S,4S)-4-Hydroxy-2,3,4,5-tetrahydrodipicolinate + NADPH + H+ (R04199, EC 1.17.1.8). Catalysed by 4-hydroxy-tetrahydrodipicolinate reductase: U471_21290.

## Other genes on the map
U471_16990: aspartate-semialdehyde dehydrogenase [K00133; EC 1.2.1.11]
